Cardiolipin Biosynthesis CL(i-13:0/i-18:0/i-15:0/a-13:0) (SMP0059012, PW059948)

Organism: Homo sapiens
Category: Disease

Description
Cardiolipin (CL) is an important component of the inner mitochondrial membrane where it constitutes about 20% of the total lipid composition. It is essential for the optimal function of numerous enzymes that are involved in mitochondrial energy metabolism. (Wikipedia) Cardiolipin biosynthesis occurs mainly in the mitochondria, but there also exists an alternative synthesis route for CDP-diacylglycerol that takes place in the endoplasmic reticulum. This second route may supplement this pathway. All membrane-localized enzymes are coloured dark green in the image. First, dihydroxyacetone phosphate (or glycerone phosphate) from glycolysis is used by the cytosolic enzyme glycerol-3-phosphate dehydrogenase [NAD(+)] to synthesize sn-glycerol 3-phosphate. Second, the mitochondrial outer membrane enzyme glycerol-3-phosphate acyltransferase esterifies an acyl-group to the sn-1 position of sn-glycerol 3-phosphate to form 1-acyl-sn-glycerol 3-phosphate (lysophosphatidic acid or LPA). Third, the enzyme 1-acyl-sn-glycerol-3-phosphate acyltransferase converts LPA into phosphatidic acid (PA or 1,2-diacyl-sn-glycerol 3-phosphate) by esterifying an acyl-group to the sn-2 position of the glycerol backbone. PA is then transferred to the inner mitochondrial membrane to continue cardiolipin synthesis. Fourth, magnesium-dependent phosphatidate cytidylyltransferase catalyzes the conversion of PA into CDP-diacylglycerol. Fifth, CDP-diacylglycerol--glycerol-3-phosphate 3-phosphatidyltransferase synthesizes phosphatidylglycerophosphate (PGP). Sixth, phosphatidylglycerophosphatase and protein-tyrosine phosphatase dephosphorylates PGP to form phosphatidylglycerol (PG). Last, cardiolipin synthase catalyzes the synthesis of cardiolipin by transferring a phosphatidyl group from a second CDP-diacylglycerol to PG. It requires a divalent metal cation cofactor. Newly synthesized cardiolipins undergo remodeling, a process carried out by the enzyme tafazzin. A mutated tafazzin gene disrupts this post-synthetic remodeling and causes Barth syndrome (BTHS), an X-linked human disease (PMID: 16973164). BTHS patients seem to lack acyl specificity and consequently, many potential cardiolipin species can exist (PMID: 16226238).

Reactions and transport
1. NADH + Dihydroxyacetone phosphate + Hydrogen Ion => NAD + Glycerol 3-phosphate; catalyst: Glycerol-3-phosphate dehydrogenase [NAD(+)], cytoplasmic (GPD1)
2. Isotridecanoyl-CoA + Glycerol 3-phosphate => Coenzyme A + LPA(i-13:0/0:0); catalyst: Glycerol-3-phosphate acyltransferase 1, mitochondrial (GPAM)
3. LPA(i-13:0/0:0) + Isooctadecanoyl-CoA => Coenzyme A + PA(i-13:0/i-18:0); catalyst: 1-acyl-sn-glycerol-3-phosphate acyltransferase epsilon (AGPAT5)
4. Cytidine triphosphate + PA(i-13:0/i-18:0) => CDP-DG(i-13:0/i-18:0) + Pyrophosphate; catalyst: Phosphatidate cytidylyltransferase 2 (CDS2); EC 2.7.7.41
5. CDP-DG(i-13:0/i-18:0) + Glycerol 3-phosphate => Cytidine monophosphate + PGP(i-13:0/i-18:0); catalyst: CDP-diacylglycerol--glycerol-3-phosphate 3-phosphatidyltransferase, mitochondrial (PGS1); EC 2.7.8.5
6. PGP(i-13:0/i-18:0) + Water => PG(i-13:0/i-18:0) + Phosphate; catalyst: Phosphatidylglycerophosphatase and protein-tyrosine phosphatase 1 (PTPMT1)
7. CDP-DG(i-15:0/a-13:0) + PG(i-13:0/i-18:0) => Cytidine monophosphate + CL(i-13:0/i-18:0/i-15:0/a-13:0); catalyst: Cardiolipin synthase (CRLS1)

Linked pathways
Glycolysis via Dihydroxyacetone phosphate

Proteins
Phosphatidate cytidylyltransferase 2 (CDS2, O95674); Cardiolipin synthase (CRLS1, Q9UJA2); CDP-diacylglycerol--glycerol-3-phosphate 3-phosphatidyltransferase, mitochondrial (PGS1, Q32NB8); Glycerol-3-phosphate acyltransferase 1, mitochondrial (GPAM, Q9HCL2); Glycerol-3-phosphate dehydrogenase [NAD(+)], cytoplasmic (GPD1, P21695); Phosphatidylglycerophosphatase and protein-tyrosine phosphatase 1 (PTPMT1, Q8WUK0); 1-acyl-sn-glycerol-3-phosphate acyltransferase epsilon (AGPAT5, Q9NUQ2)

Metabolites
CDP-DG(i-13:0/i-18:0); CDP-DG(i-15:0/a-13:0); CL(i-13:0/i-18:0/i-15:0/a-13:0); Coenzyme A; Cytidine monophosphate; Cytidine triphosphate; Dihydroxyacetone phosphate; Glycerol 3-phosphate; Hydrogen Ion; Isooctadecanoyl-CoA; Isotridecanoyl-CoA; LPA(i-13:0/0:0); NAD; NADH; PA(i-13:0/i-18:0); PG(i-13:0/i-18:0); PGP(i-13:0/i-18:0); Phosphate; Pyrophosphate; Water

References
PMID 16678169, PMID 21173190, PMID 22409430, PMID 18238778, PMID 16460752, PMID 24549054, PMID 7772607, PMID 14702039, PMID 17974005